Valine, leucine and isoleucine degradation in Mycobacterium bovis BCG str. Korea 1168P
Subsystem of Path2Models BMID000000142369, a genome-scale metabolic model of Mycobacterium bovis BCG str. Korea 1168P. It holds 21 reactions and 52 genes.
The model assigns no subsystems; reactions are grouped by the KEGG pathway of their KEGG reaction, so a group may be only a fragment of its pathway. Arrows are two-way because the pipeline did not curate directions.

1. succinyl-CoA:acetoacetate CoA-transferase, EC 2.8.3.5
   acetoacetate + succinyl-CoA(5-) ⇌ acetoacetyl-CoA(4-) + succinate(2-)  (intracellular)
   Genes: K60_026010 or K60_026020

2. Acetyl-CoA:acetyl-CoA C-acetyltransferase, EC 2.3.1.16, 2.3.1.9
   CoA + acetoacetyl-CoA(4-) ⇌ 2 acetyl-CoA(4-)  (intracellular)
   Genes: K60_002650 or K60_009170 or K60_009770 or K60_011540 or K60_012220 or K60_014220 or K60_019540 or K60_036580 or K60_036840 or K60_036940

3. 3-Methylcrotonoyl-CoA:carbon-dioxide ligase (ADP-forming), EC 6.4.1.4
   H(+) + ADP + phosphate + 3-methylglutaconyl-CoA ⇌ ATP + 3-methylbut-2-enoyl-CoA + bicarbonate  (intracellular)
   Genes: K60_026000

4. Propanoyl-CoA:carbon-dioxide ligase (ADP-forming), EC 6.4.1.3
   H(+) + (S)-methylmalonyl-CoA(5-) + ADP + phosphate ⇌ ATP + bicarbonate + propionyl-CoA(4-)  (intracellular)
   Genes: K60_010430 or K60_034100

5. (S)-Methylmalonate semialdehyde:NAD+ oxidoreductase (CoA-propanoylating), EC 1.2.1.27
   CoA + NAD(+) + (S)-methylmalonate semialdehyde ⇌ NADH(2-) + CO(2) + propionyl-CoA(4-)  (intracellular)
   Genes: K60_008050

6. R07603, EC 1.2.4.4
   2 H(+) + (S)-3-methyl-2-oxovalerate + Thiamine diphosphate ⇌ CO(2) + 2-Methyl-1-hydroxybutyl-TPP  (intracellular)
   Genes: K60_004880 or K60_008500 or K60_034330

7. R07604, EC 1.2.4.4
   H(+) + [Dihydrolipoyllysine-residue (2-methylpropanoyl)transferase] S-(2-methylbutanoyl)dihydrolipoyllysine + Thiamine diphosphate ⇌ 2-Methyl-1-hydroxybutyl-TPP + Enzyme N6-(lipoyl)lysine  (intracellular)
   Genes: K60_004880 or K60_008500 or K60_034330

8. enzyme N6-(dihydrolipoyl)lysine:NAD+ oxidoreductase, EC 1.8.1.4
   H(+) + NADH(2-) + Enzyme N6-(lipoyl)lysine ⇌ dihydrolipoylprotein + NAD(+)  (intracellular)
   Genes: K60_004880 or K60_008500 or K60_034330 or K60_022970 or K60_025490 or K60_025500 or K60_009000 or K60_023260 or K60_025930 or K60_025940 or K60_025950

9. (S)-2-methylbutanoyl-CoA:enzyme N6-(dihydrolipoyl)lysine S-(2-methylbutanoyl)transferase, EC 2.3.1.168
   dihydrolipoylprotein + 2-methylbutanoyl-CoA ⇌ CoA + [Dihydrolipoyllysine-residue (2-methylpropanoyl)transferase] S-(2-methylbutanoyl)dihydrolipoyllysine  (intracellular)
   Genes: K60_004880 or K60_008500 or K60_034330

10. 3-Hydroxy-2-methylpropanoate:NAD+ oxidoreductase, EC 1.1.1.31, 1.1.1.35
   3-hydroxy-2-isobutyrate + NAD(+) ⇌ H(+) + NADH(2-) + (S)-methylmalonate semialdehyde  (intracellular)
   Genes: K60_009180

11. (2S,3S)-3-hydroxy-2-methylbutanoyl-CoA:NAD+ oxidoreductase, EC 1.1.1.178, 1.1.1.35
   H(+) + NADH(2-) + 2-methylacetoacetyl-CoA(4-) ⇌ (2S,3S)-3-hydroxy-2-methylbutanoyl-CoA(4-) + NAD(+)  (intracellular)
   Genes: K60_009180

12. (2S,3S)-3-Hydroxy-2-methylbutanoyl-CoA hydro-liase, EC 4.2.1.17
   H2O + 2-methylbut-2-enoyl-CoA ⇌ (2S,3S)-3-hydroxy-2-methylbutanoyl-CoA(4-)  (intracellular)
   Genes: K60_004810 or K60_006720 or K60_007180 or K60_007200 or K60_009180 or K60_009660 or K60_010410 or K60_011500 or K60_011510 or K60_012280 or K60_012290 or K60_015780 or K60_020270 or K60_025810 or K60_027710 or K60_029300 or K60_031520 or K60_035130 or K60_036500 or K60_036880 or K60_039160

13. L-leucine:NAD+ oxidoreductase (deaminating), EC 1.4.1.9
   H(+) + NADH(2-) + NH4(+) + 4-methyl-2-oxopentanoate ⇌ L-leucine zwitterion + H2O + NAD(+)  (intracellular)
   Genes: K60_022920

14. L-Leucine:2-oxoglutarate aminotransferase, EC 2.6.1.42, 2.6.1.6, 2.6.1.67
   4-methyl-2-oxopentanoate + L-glutamate ⇌ L-leucine zwitterion + 2-oxoglutarate  (intracellular)
   Genes: K60_022920

15. L-Valine:2-oxoglutarate aminotransferase, EC 2.6.1.42, 2.6.1.6
   3-methyl-2-oxobutanoate + L-glutamate ⇌ L-valine zwitterion + 2-oxoglutarate  (intracellular)
   Genes: K60_022920 or K60_003570

16. L-Isoleucine:2-oxoglutarate aminotransferase, EC 2.6.1.42, 2.6.1.67
   2-oxoglutarate + L-isoleucine zwitterion ⇌ (S)-3-methyl-2-oxovalerate + L-glutamate  (intracellular)
   Genes: K60_022920

17. L-Isoleucine:oxygen oxidoreductase (deaminating), EC 1.4.3.2
   H2O + L-isoleucine zwitterion + dioxygen ⇌ NH4(+) + hydrogen peroxide + (S)-3-methyl-2-oxovalerate  (intracellular)
   Genes: K60_022920

18. L-Valine:NAD+ oxidoreductase(deaminating), EC 1.4.1.23, 1.4.1.9
   H(+) + NADH(2-) + NH4(+) + 3-methyl-2-oxobutanoate ⇌ L-valine zwitterion + H2O + NAD(+)  (intracellular)
   Genes: K60_003570 or K60_022920

19. 3-Hydroxyisopentyl-CoA hydro-lyase, EC 4.2.1.17
   H2O + 3-methylbut-2-enoyl-CoA ⇌ 3-hydroxyisovaleryl-CoA  (intracellular)
   Genes: K60_004810 or K60_006720 or K60_007180 or K60_007200 or K60_009180 or K60_009660 or K60_010410 or K60_011500 or K60_011510 or K60_012280 or K60_012290 or K60_015780 or K60_020270 or K60_025810 or K60_027710 or K60_029300 or K60_031520 or K60_035130 or K60_036500 or K60_036880 or K60_039160

20. (R)-Methylmalonyl-CoA CoA-carbonylmutase, EC 5.4.99.2
   succinyl-CoA(5-) ⇌ (R)-methylmalonyl-CoA(5-)  (intracellular)
   Genes: K60_016010 or K60_016020

21. (S)-3-Hydroxyisobutyryl-CoA hydro-lyase, EC 4.2.1.17
   H2O + methacrylyl-CoA ⇌ (S)-3-hydroxyisobutyryl-CoA  (intracellular)
   Genes: K60_004810 or K60_006720 or K60_007180 or K60_007200 or K60_009180 or K60_009660 or K60_010410 or K60_011500 or K60_011510 or K60_012280 or K60_012290 or K60_015780 or K60_020270 or K60_025810 or K60_027710 or K60_029300 or K60_031520 or K60_035130 or K60_036500 or K60_036880 or K60_039160